370_genome (pavan-kumar-s/community_modelling): limonene degradation IV (anaerobic)
Organism: an organism or community that the file does not name
24 reactions and 1 gene.

- H2O + NADP + 2,5-Dioxopentanoate ⇌ 2 H+ + 2-Oxoglutarate + NADPH in the cytosol. 2,5-dioxopentanoate:NADP+ 5-oxidoreductase (EC 1.2.1.3, 1.1.1.70), encoded by NODE_2_449791_447245.
- H2O + NAD + Acetaldehyde → 2 H+ + NADH + Acetate in the cytosol. Acetaldehyde:NAD+ oxidoreductase (EC 1.2.1.3, 1.1.1.70), encoded by NODE_2_449791_447245.
- 2 H+ + NADH + beta-Alanine ⇌ H2O + NAD + 3-Aminopropanal in the cytosol. 3-aminopropanal:NAD+ oxidoreductase (EC 1.2.1.3, 1.1.1.70), encoded by NODE_2_449791_447245.
- H2O + NAD + D-Glyceraldehyde → 2 H+ + NADH + Glycerate in the cytosol. D-Glyceraldehyde:NAD+ oxidoreductase (EC 1.2.1.3, 1.1.1.70), encoded by NODE_2_449791_447245.
- H2O + NADP + 4-Aminobutanal → 2 H+ + NADPH + GABA in the cytosol. 4-Aminobutyraldehyde:NAD+ oxidoreductase (EC 1.2.1.3, 1.1.1.70), encoded by NODE_2_449791_447245.
- H2O + NAD + 4-Aminobutanal → 2 H+ + NADH + GABA in the cytosol. 4-aminobutanal:NAD+ 1-oxidoreductase (EC 1.2.1.3, 1.1.1.70), encoded by NODE_2_449791_447245.
- H2O + NAD + Indoleacetaldehyde ⇌ 2 H+ + NADH + Indoleacetate in the cytosol. Indole-3-acetaldehyde:NAD+ oxidoreductase (EC 1.2.1.3, 1.1.1.70), encoded by NODE_2_449791_447245.
- H2O + NAD + 2-Propyn-1-al ⇌ 2 H+ + NADH + Propynoate in the cytosol. 2-Propyn-1-al:NAD+ oxidoreductase (EC 1.2.1.3, 1.1.1.70), encoded by NODE_2_449791_447245.
- 2 H2O + NAD + Glucurone → 3 H+ + NADH + D-Glucarate in the cytosol. D-Glucuronolactone:NAD+ oxidoreductase (EC 1.2.1.3, 1.1.1.70), encoded by NODE_2_449791_447245.
- H2O + NAD + 4-Trimethylammoniobutanal ⇌ 2 H+ + NADH + gamma-butyrobetaine in the cytosol. 4-Trimethylammoniobutanal:NAD+ 1-oxidoreductase (EC 1.2.1.3, 1.1.1.70), encoded by NODE_2_449791_447245.
- H2O + NAD + Protocatechuatealdehyde ⇌ 2 H+ + NADH + Homoprotocatechuate in the cytosol. 3,4-Dihydroxyphenylacetaldehyde:NAD+ oxidoreductase (EC 1.2.1.3, 1.1.1.70), encoded by NODE_2_449791_447245.
- H2O + NAD + 3-Oxo-2-methylpropanoate ⇌ 2 H+ + NADH + Methylmalonate in the cytosol. (S)-Methylmalonate semialdehyde:NAD+ oxidoreductase (EC 1.2.1.3, 1.1.1.70), encoded by NODE_2_449791_447245.
- H2O + NAD + Imidazole acetaldehyde ⇌ 2 H+ + NADH + 4-Imidazoleacetate in the cytosol. Imidazole acetaldehyde:NAD+ oxidoreductase (EC 1.2.1.3, 1.1.1.70), encoded by NODE_2_449791_447245.
- H2O + NAD + 3alpha,7alpha-Dihydroxy-5beta-cholestan-26-al ⇌ 2 H+ + NADH + 3alpha,7alpha-Dihydroxy-5beta-cholestanate in the cytosol. 3alpha,7alpha-Dihydroxy-5beta-cholestan-26-al:NAD+ oxidoreductase (EC 1.2.1.3, 1.1.1.70), encoded by NODE_2_449791_447245.
- H2O + NAD + 3,4-Dihydroxymandelaldehyde ⇌ 2 H+ + NADH + Dihydroxymandelic acid in the cytosol. 3,4-Dihydroxymandelaldehyde:NAD+ oxidoreductase (EC 1.2.1.3, 1.1.1.70), encoded by NODE_2_449791_447245.
- H2O + NAD + 3-Methoxy-4-hydroxyphenylglycolaldehyde ⇌ 2 H+ + NADH + Vanillylmandelic acid in the cytosol. 3-Methoxy-4-hydroxyphenylglycolaldehyde:NAD+ oxidoreductase (EC 1.2.1.3, 1.1.1.70), encoded by NODE_2_449791_447245.
- H2O + NAD + 5-Hydroxyindoleacetaldehyde ⇌ 2 H+ + NADH + 5-Hydroxyindoleacetate in the cytosol. 5-Hydroxyindoleacetaldehyde:NAD+ oxidoreductase (EC 1.2.1.3, 1.1.1.70), encoded by NODE_2_449791_447245.
- H2O + NAD + N4-Acetylaminobutanal ⇌ 2 H+ + NADH + 4-Acetamidobutanoate in the cytosol. N4-Acetylaminobutanal:NAD+ oxidoreductase (EC 1.2.1.3, 1.1.1.70), encoded by NODE_2_449791_447245.
- H2O + NAD + 2-Chloroethanal ⇌ 2 H+ + NADH + Chloroacetic acid in the cytosol. Chloroacetaldehyde:NAD+ oxidoreductase (EC 1.2.1.3, 1.1.1.70), encoded by NODE_2_449791_447245.
- H2O + NAD + Perillaldehyde ⇌ 2 H+ + NADH + Perillic acid in the cytosol. Aldehyde:NAD+ oxidoreductase (EC 1.2.1.3, 1.1.1.70), encoded by NODE_2_449791_447245.
- H2O + NAD + octanal ⇌ 2 H+ + NADH + octanoate in the cytosol. 1-octanal dehydrogenase (NAD+) (EC 1.2.1.3, 1.1.1.70), encoded by NODE_2_449791_447245.
- H2O + NAD + 1-Octanal ⇌ 2 H+ + NADH + octanoate in the cytosol. fatty aldehyde dehydrogenase (EC 1.2.1.3, 1.1.1.70), encoded by NODE_2_449791_447245.
- H2O + NAD + 3-Butyn-1-al ⇌ 2 H+ + NADH + 3-Butynoate in the cytosol. 3-Butyn-1-al:NAD+ oxidoreductase (EC 1.2.1.3, 1.1.1.70), encoded by NODE_2_449791_447245.
- H2O + NAD + 2-Oxopropanal → Pyruvate + 2 H+ + NADH in the cytosol. ALDEHYDE DEHYDROGENASE (EC 1.2.1.3, 1.1.1.70), encoded by NODE_2_449791_447245.